Starch and sucrose metabolism in Ruminococcaceae nov ERR1022449
Subsystem of AGORA2 Ruminococcaceae nov ERR1022449, a genome-scale metabolic model of Ruminococcaceae nov ERR1022449, version 2.01. It holds 14 reactions and 12 genes.

- cellobiose + H2O → 2 D-glucose in the cytosol. 1,4-beta-D-Glucan glucohydrolase (EC 3.2.1.21), encoded by ERR1022449.contigs.RAST.CDS.2063 or ERR1022449.contigs.RAST.CDS.171.
- H2O + alpha-Methyl-D-glucoside ⇌ D-glucose + methanol in the cytosol. beta-glucosidase (methyl-alpha-D-glucoside) (EC 3.2.1.21), encoded by ERR1022449.contigs.RAST.CDS.171 or ERR1022449.contigs.RAST.CDS.2063.
- H2O + beta-Methylglucoside ⇌ D-glucose + methanol in the cytosol. beta-glucosidase (EC 3.2.1.21), encoded by ERR1022449.contigs.RAST.CDS.2063 or ERR1022449.contigs.RAST.CDS.171.
- Maltose + phosphate ⇌ beta D-Glucose 1-phosphate + D-glucose in the cytosol. Maltose phosphorylase (EC 2.4.1.8), encoded by ERR1022449.contigs.RAST.CDS.170 and ERR1022449.contigs.RAST.CDS.170.
- phosphate + Trehalose ⇌ beta D-Glucose 1-phosphate + D-glucose in the cytosol. alpha,alpha-Trehalose:orthophosphate beta-D-glucosyltransferase (EC 2.4.1.64), encoded by ERR1022449.contigs.RAST.CDS.170 and ERR1022449.contigs.RAST.CDS.170.
- H2O + Sucrose 6-phosphate → D-Fructose + D-Glucose 6-phosphate in the cytosol. beta-fructofuranosidase (EC 3.2.1.26), encoded by ERR1022449.contigs.RAST.CDS.2633.
- ADP alpha-D-glucoside(2-) → ADP + Glycogen + H+ in the cytosol. glycogen synthase (ADPGlc) (EC 2.4.1.21), encoded by ERR1022449.contigs.RAST.CDS.546 or ERR1022449.contigs.RAST.CDS.821.
- Glycogen + phosphate → D-Glucose 1-phosphate in the cytosol. glycogen phosphorylase, encoded by ERR1022449.contigs.RAST.CDS.547.
- Trehalose ⇌ Maltose in the cytosol. maltose trehalose isomerase (EC 5.4.99.16), encoded by ERR1022449.contigs.RAST.CDS.1955 or ERR1022449.contigs.RAST.CDS.1954.
- Maltose + maltotriose → D-glucose + Maltotetraose in the cytosol. Amylomaltase (maltotriose) (EC 2.4.1.25), encoded by ERR1022449.contigs.RAST.CDS.1962.
- Maltose + Maltotetraose → D-glucose + maltopentaose in the cytosol. Amylomaltase (maltotetraose) (EC 2.4.1.25), encoded by ERR1022449.contigs.RAST.CDS.1962.
- Maltose + maltopentaose → D-glucose + Maltohexaose in the cytosol. Amylomaltase (maltopentaose) (EC 2.4.1.25), encoded by ERR1022449.contigs.RAST.CDS.1962.
- Maltose + Maltohexaose → D-glucose + maltoheptaose in the cytosol. Amylomaltase (maltohexaose) (EC 2.4.1.25), encoded by ERR1022449.contigs.RAST.CDS.1962.
- H2O + Maltose → 2 D-glucose in the cytosol. Alpha-Glucosidase (EC 3.2.1.20), encoded by ERR1022449.contigs.RAST.CDS.1941 or ERR1022449.contigs.RAST.CDS.172.

Genes: ERR1022449.contigs.RAST.CDS.1962, ERR1022449.contigs.RAST.CDS.2063, ERR1022449.contigs.RAST.CDS.171, ERR1022449.contigs.RAST.CDS.2633, ERR1022449.contigs.RAST.CDS.547, ERR1022449.contigs.RAST.CDS.546, ERR1022449.contigs.RAST.CDS.821, ERR1022449.contigs.RAST.CDS.1941, ERR1022449.contigs.RAST.CDS.172, ERR1022449.contigs.RAST.CDS.170, ERR1022449.contigs.RAST.CDS.1955, ERR1022449.contigs.RAST.CDS.1954